AGORA2 Streptococcus pneumoniae GA17457: Lysine metabolism
Organism: Streptococcus pneumoniae GA17457
8 reactions and 8 genes.

1. 4-hydroxy-tetrahydrodipicolinate synthase (4HTHDS)
   L-Aspartate 4-semialdehyde + Pyruvate <=> 4-hydroxy-tetrahydrodipicolinate + Water + proton  (cytosol)
   Genes: 760787.3.1017.peg or 760787.3.1807.peg

2. 4-hydroxy-tetrahydrodipicolinate reductase (4HTHDR)
   4-hydroxy-tetrahydrodipicolinate + proton + Nicotinamide adenine dinucleotide - reduced <=> Water + Nicotinamide adenine dinucleotide + 2,3,4,5-Tetrahydrodipicolinate  (cytosol)
   Genes: 760787.3.1545.peg

3. L,L-diaminopimelate aminotransferase (irreversible) (26DAPLLATi)
   L-glutamate + Water + proton + 2,3,4,5-Tetrahydrodipicolinate => LL-2,6-Diaminoheptanedioate + 2-Oxoglutarate  (cytosol)
   Genes: 760787.3.2108.peg

4. Acetyl-L,L-diaminopimelate aminotransferase (ACEDIPIT), EC 2.6.1.-
   2-Oxoglutarate + N6-Acetyl-LL-2,6-diaminoheptanedioate <=> N Acetyl L 2 amino 6 oxopimelate + L-glutamate  (cytosol)
   Genes: 760787.3.2107.peg
   MetaNetX MNXR36038

5. 2,3,4,5-Tetrahydrodipicolinate conversion to L-2-Amino-6-oxopimelate (spontaneous) (L2A6OD2s)
   Water + proton + 2,3,4,5-Tetrahydrodipicolinate => L-2-Amino-6-oxopimelate  (cytosol)

6. N-acetyl-L,L-diaminopimelate deacetylase irreversible (DAPDAi)
   Water + N6-Acetyl-LL-2,6-diaminoheptanedioate => LL-2,6-Diaminoheptanedioate + Acetate  (cytosol)
   Genes: SPAR46_RS13660

7. diaminopimelate decarboxylase (DAPDC), EC 4.1.1.20
   meso-2,6-Diaminoheptanedioate + proton => Carbon dioxide + L-lysine  (cytosol)
   Genes: SPAR46_RS12905
   MetaNetX MNXR1430

8. lysine decarboxylase (LYSDC), EC 4.1.1.18
   proton + L-lysine => 1,5-Diaminopentane + Carbon dioxide  (cytosol)
   Genes: SPAR46_RS07965
   MetaNetX MNXR3346

Genes: 760787.3.2108.peg, 760787.3.1545.peg, 760787.3.1017.peg, 760787.3.1807.peg, 760787.3.2107.peg, SPAR46_RS13660, SPAR46_RS12905, SPAR46_RS07965